# Glycerophospholipid metabolism - Brachybacterium sp. GU-2
KEGG pathway brac00564
Organism: Brachybacterium sp. GU-2 (Prokaryotes > Bacteria > Actinomycetota > Brachybacterium)
Projected from a reference pathway through KEGG orthologs, so not all of it need apply to this organism.
Class: Metabolism > Lipid metabolism

Reactions
* Phosphatidate => CDP-diacylglycerol. CTP + Phosphatidate <=> Diphosphate + CDP-diacylglycerol (R01799, EC 2.7.7.41). Catalysed by phosphatidate cytidylyltransferase: RBL05_02570.
* sn-Glycerol 3-phosphate <=> Glycerone phosphate. sn-Glycerol 3-phosphate + NAD+ <=> Glycerone phosphate + NADH + H+ (R00842, EC 1.1.1.94). Catalysed by glycerol-3-phosphate dehydrogenase (NAD(P)+): RBL05_07830.
* sn-Glycerol 3-phosphate <=> Glycerone phosphate. sn-Glycerol 3-phosphate + NADP+ <=> Glycerone phosphate + NADPH + H+ (R00844, EC 1.1.1.94). Catalysed by glycerol-3-phosphate dehydrogenase (NAD(P)+): RBL05_07830.
* sn-Glycerol 3-phosphate <=> Glycerone phosphate. sn-Glycerol 3-phosphate + FAD <=> Glycerone phosphate + FADH2 (R00848, EC 1.1.5.3). Catalysed by glycerol-3-phosphate dehydrogenase: RBL05_13645.
* CDP-diacylglycerol => Phosphatidylglycerophosphate. CDP-diacylglycerol + sn-Glycerol 3-phosphate <=> CMP + Phosphatidylglycerophosphate (R01801, EC 2.7.8.5). Catalysed by CDP-diacylglycerol---glycerol-3-phosphate 3-phosphatidyltransferase: pgsA (RBL05_02740).
* Phosphatidylglycerol => Cardiolipin. 2 Phosphatidylglycerol <=> Cardiolipin + Glycerol (R07390, EC 2.7.8.-). Catalysed by cardiolipin synthase A/B: cls (RBL05_01585).
